# Homologous recombination - Helicobacter pylori oki673
KEGG pathway hpyg03440
Organism: Helicobacter pylori oki673 (Prokaryotes > Bacteria > Campylobacterota > Helicobacter)
Derived from the reference map by orthology, which does not show that the pathway is active here.
Only part of this genome's gene assignments is listed here.
Class: Genetic Information Processing > Replication and repair

Homologous recombination (HR) is essential for the accurate repair of DNA double-strand breaks (DSBs), potentially lethal lesions. HR takes place in the late S-G2 phase of the cell cycle and involves the generation of a single-stranded region of DNA, followed by strand invasion, formation of a Holliday junction, DNA synthesis using the intact strand as a template, branch migration and resolution. It is investigated that RecA/Rad51 family proteins play a central role. The breast cancer susceptibility protein Brca2 and the RecQ helicase BLM (Bloom syndrome mutated) are tumor suppressors that maintain genome integrity, at least in part, through HR.

Genes
HPOKI673_06095: polynucleotide phosphorylase [K00962; EC 2.7.7.8]
HPOKI673_04455: Holliday junction resolvase [K01159; EC 3.1.21.10]
HPOKI673_06880: replicative DNA helicase [K02314; EC 5.6.2.3]
HPOKI673_07970: DNA primase [K02316; EC 2.7.7.101]
HPOKI673_07290: DNA polymerase III subunit alpha [K02337; EC 2.7.7.7]
HPOKI673_02700: DNA polymerase III subunit beta [K02338; EC 2.7.7.7]
HPOKI673_06275: DNA polymerase III subunit delta [K02340; EC 2.7.7.7]
HPOKI673_06175: DNA polymerase III subunit delta' [K02341; EC 2.7.7.7]
HPOKI673_07745: DNA polymerase III subunit epsilon [K02342; EC 2.7.7.7]
HPOKI673_03620: DNA polymerase III subunit gamma\/tau [K02343; EC 2.7.7.7]
HPOKI673_02045: Holliday junction DNA helicase RuvB [K03551; EC 5.6.2.4]
HPOKI673_07615: ATP-dependent DNA helicase RecG [K03655; EC 5.6.2.4]
HPOKI673_04625: ATP-dependent DNA helicase [K03657; EC 5.6.2.4]
HPOKI673_07385: DNA helicase II [K03657; EC 5.6.2.4]
HPOKI673_05290: DEAD\/DEAH box helicase [K04066; EC 5.6.2.4]
